Phenylalanine metabolism in Staphylococcus epidermidis NIH05001
Subsystem of AGORA2 Staphylococcus epidermidis NIH05001, a genome-scale metabolic model of Staphylococcus epidermidis NIH05001, version 2.01. It holds 12 reactions and 13 genes.

reaction | equation | compartment | EC | gene rule | PMID
DDPA: 3-deoxy-D-arabino-heptulosonate 7-phosphate synthetase | D-Erythrose 4-phosphate + H2O + Phosphoenolpyruvate -> 2-Dehydro-3-deoxy-D-arabino-heptonate 7-phosphate + phosphate | cytosol | 4.1.2.15 | unknown genes and HMPREF9973_RS08160 | -
DHQS: 3-dehydroquinate synthase | 2-Dehydro-3-deoxy-D-arabino-heptonate 7-phosphate -> 3-Dehydroquinate + phosphate | cytosol | 4.2.3.4 | HMPREF9973_RS12185 or aroB | -
DHQTi: 3-dehydroquinate dehydratase, irreversible | 3-Dehydroquinate -> 3-Dehydroshikimate + H2O | cytosol | 4.2.1.10 | HMPREF9973_RS03165 | -
SHK3Dr: shikimate dehydrogenase | 3-Dehydroshikimate + H+ + NADPH <-> NADP+ + Shikimate | cytosol | 1.1.1.25 | HMPREF9973_RS10910 or WP_002469510.1 | -
SHKK: shikimate kinase | ATP + Shikimate -> ADP + H+ + Shikimate 5-phosphate | cytosol | 2.7.1.71 | 979221.3.722_1.peg | -
PSCVT: 3-phosphoshikimate 1-carboxyvinyltransferase | Phosphoenolpyruvate + Shikimate 5-phosphate <-> 5-O-(1-Carboxyvinyl)-3-phosphoshikimate + phosphate | cytosol | 2.5.1.19 | 979221.3.108_6.peg | -
CHORS: chorismate synthase | 5-O-(1-Carboxyvinyl)-3-phosphoshikimate -> chorismate + phosphate | cytosol | 4.2.3.5 | 979221.3.110.peg | -
CHORM: chorismate mutase | chorismate -> Prephenate | cytosol | 5.4.99.5 | 979221.3.921_10.peg | -
LARGNAT: L-arogenate:2-oxoglutarate aminotransferase | L-Arogenate + Oxaloacetate <-> L-aspartate + Prephenate | cytosol | 2.6.1.57 | 979221.3.1096_21.peg | -
PPNDH: prephenate dehydratase | H+ + Prephenate -> CO2 + H2O + keto-phenylpyruvate | cytosol | 4.2.1.51 | 979221.3.100_13.peg | -
PHEAT: D-Phenylalanine:2-oxoglutarate aminotransferase | 2-Oxoglutarate + D-Phenylalanine <-> D-Glutamate + keto-phenylpyruvate | cytosol | - | dat | -
PHETA1: Phenylalanine Transaminase | 2-Oxoglutarate + L-phenylalanine <-> L-glutamate + keto-phenylpyruvate | cytosol | 2.6.1.1, 2.6.1.42, 2.6.1.5, 2.6.1.57, 2.6.1.58, 2.6.1.9 | 979221.3.1096_21.peg | -

Genes: 979221.3.921_10.peg, 979221.3.110.peg, HMPREF9973_RS08160, HMPREF9973_RS12185, aroB, HMPREF9973_RS03165, 979221.3.1096_21.peg, dat, 979221.3.100_13.peg, 979221.3.108_6.peg, HMPREF9973_RS10910, WP_002469510.1, 979221.3.722_1.peg